Carbohydrate Metabolism in an organism or community that the file does not name
Subsystem of SRR9275250.asm1 (Gibbons-Lab/2021_microbiome_course_data), a genome-scale metabolic model of an organism or community that the file does not name. It holds 6 reactions and 3 genes.
The model file names no subsystems; reactions are grouped by the subsystem or pathway that their identifiers have in BiGG, VMH, KEGG or MetaCyc, so a group may be only a fragment of its pathway.

- H2O + Lactose-6-phosphate <=> D-Galactose 6-phosphate + Beta-D-Glucose in the cytosol. 6-phospho-beta-galactosidase, encoded by k141_17_89.
- ATP + Beta-D-Glucose => ADP + Beta D glucose 6 phosphate + H+ in the cytosol. ATP D-glucose 6-phosphotransferase, encoded by k141_28_67.
- Arbutin 6-phosphate + H2O => Beta D glucose 6 phosphate + Hydroquinone in the cytosol. Arbutin 6-phosphate glucohydrolase, encoded by k141_17_89.
- (S)-2-Acetolactate + H+ => R Acetoin + CO2 in the cytosol. Acetolactate decarboxylase (EC 4.1.1.5), encoded by k141_28_205.
- ATP + D-Gluconate => 6-Phospho-D-gluconate + ADP + H+ in the cytosol. Gluconokinase, no gene assigned.
- ATP + D-Glucose => ADP + D-Glucose 6-phosphate + H+ in the cytosol. Hexokinase (D-glucose:ATP), encoded by k141_28_67.

Genes: k141_17_89, k141_28_205, k141_28_67